One subsystem of Bifidobacterium longum NCC2705 (ModelSEED/ProjectNotebooks), a genome-scale metabolic model of Bifidobacterium longum NCC2705: 3 reactions and 3 genes.
The model file names no subsystems; reactions are grouped by the subsystem or pathway that their identifiers have in BiGG, VMH, KEGG or MetaCyc, so a group may be only a fragment of its pathway.

- Formate + Acetyl-CoA <=> Pyruvate + CoA in the cytosol. Acetyl-CoA:formate C-acetyltransferase (EC 2.3.1.54), encoded by peg_894.
- Acetylphosphate + H2O => Acetate + 2 H+ + Phosphate in the cytosol. Acetyl phosphate phosphohydrolase (EC 3.6.1.7), encoded by peg_1226.
- Oxaloacetate + 2 H+ + Phosphate <=> H2O + CO2 + Phosphoenolpyruvate in the cytosol. Orthophosphate:oxaloacetate carboxyl-lyase (phosphorylating) (EC 4.1.1.31), encoded by peg_559.

Subsystem: Pyruvate metabolism